One subsystem of SRR9220158.asm1 (Gibbons-Lab/2021_microbiome_course_data), a genome-scale metabolic model of an organism or community that the file does not name: 5 reactions and 9 genes.
The model file names no subsystems; reactions are grouped by the subsystem or pathway that their identifiers have in BiGG, VMH, KEGG or MetaCyc, so a group may be only a fragment of its pathway.

reaction | equation | compartment | EC | gene rule | PMID
Aldehyde dehydrogenase  formaldehyde  NAD | Formaldehyde + H2O + NAD+ -> Formate + 2 H+ + NADH | cytosol | 1.2.1.46 | k141_208_162 or k141_77_160 or k141_77_177 | -
CYTBD2 | 2 H+ [cytosol] + Menaquinol 8 [cytosol] + 0.5 O2 [cytosol] -> H2O [cytosol] + 2 H+ [extracellular space] + Menaquinone 8 [cytosol] | several | - | k141_191_90 and k141_219_91 and k141_65_66 | -
Formyl coa hydrolase | Formyl-CoA(4-) + H2O -> CoA + Formate + H+ | cytosol | 3.1.2.10 | k141_77_41 | -
CMCBTFL | Carboxymycobactin T (R=8 carbon, final carbon is carboxyl group) [cytosol] + Iron (Fe3+) [extracellular space] -> Iron(III) chelated carboxymycobactin T (R=8 carbon, final carbon is carboxyl group) [cytosol] | several | - | k141_208_362 and k141_208_363 | -
CMCBTFU | Iron(III) chelated carboxymycobactin T (R=8 carbon, final carbon is carboxyl group) -> Carboxymycobactin T (R=8 carbon, final carbon is carboxyl group) + Iron (Fe3+) + H+ | cytosol | - | k141_208_362 and k141_208_363 | -

Genes: k141_208_162, k141_77_160, k141_77_177, k141_208_362, k141_208_363, k141_191_90, k141_219_91, k141_65_66, k141_77_41

Subsystem: Redox Metabolism